One subsystem of Roseburia hominis A2-183 (liaochen1988/DFdynamics), a genome-scale metabolic model of Roseburia hominis: 12 reactions and 9 genes.
The model file names no subsystems; reactions are grouped by the subsystem or pathway that their identifiers have in BiGG, VMH, KEGG or MetaCyc, so a group may be only a fragment of its pathway.

reaction | equation | compartment | EC | gene rule | PMID
dihydrofolate reductase | 7,8-Dihydrofolate + NADP+ ⇌ Folate + NADPH | cytoplasm | 1.5.1.3 | g.26995.CDS.893 | -
TetrahydrofolateL-glutamate gamma-ligase (ADP-forming) | ATP + L-glutamate(1-) + 5,6,7,8-Tetrahydrofolate → ADP + H+ + phosphate + Tetrahydrofolyl-[Glu](2) | cytoplasm | 6.3.2.17 | g.26995.CDS.2906 and g.26995.CDS.2906 | -
5-Formethyltetrahydrofolate Cyclo-Ligase | 5-formyltetrahydrofolate(2-) + ATP → ADP + 5,10-Methenyltetrahydrofolate + phosphate | cytoplasm | 6.3.3.2 | g.26995.CDS.1828 | -
Methenyltetrahydrofolate Cyclohydrolase | H2O + 5,10-Methenyltetrahydrofolate ⇌ 10-Formyltetrahydrofolate + H+ | cytoplasm | 3.5.4.9 | (g.26995.CDS.1320 and g.26995.CDS.1320) or g.26995.CDS.1716 | -
Folylpolyglutamate Synthetase (10Fthf) | 10-Formyltetrahydrofolate + ATP + 4 L-glutamate(1-) → 10-formyltetrahydrofolate-[Glu](5) + ADP + 3 H2O + H+ + phosphate | cytoplasm | 6.3.2.17 | g.26995.CDS.2906 and g.26995.CDS.2906 | -
Methylenetetrahydrofolate Dehydrogenase (NADP) | 5,10-Methylenetetrahydrofolate + NADP+ ⇌ 5,10-Methenyltetrahydrofolate + NADPH | cytoplasm | 1.5.1.5 | g.26995.CDS.1320 and g.26995.CDS.1320 | -
Formiminotetrahydrofolate Cyclodeaminase (Ec 4.3.1.4) | 5-Formiminotetrahydrofolate + 2 H+ ⇌ 5,10-Methenyltetrahydrofolate + Ammonium | cytoplasm | 3.2.1.18 | 536231.5.peg.356 | -
Formate-Tetrahydrofolate Ligase | ATP + Formate + 5,6,7,8-Tetrahydrofolate → 10-Formyltetrahydrofolate + ADP + phosphate | cytoplasm | 6.3.2.17 | g.26995.CDS.1716 | -
methylenetetrahydrofolate reductase NADPH2 | 5-Methyltetrahydrofolate + NADP+ ⇌ 2 H+ + 5,10-Methylenetetrahydrofolate + NADPH | cytoplasm | 1.5.1.20 | g.26995.CDS.1560 | -
5-Methyltetrahydrofolate:NAD+ Oxidoreductase / Ec:1.5.1.20 | 5-Methyltetrahydrofolate + NAD+ ⇌ 2 H+ + 5,10-Methylenetetrahydrofolate + NADH | cytoplasm | 1.5.1.20 | g.26995.CDS.1560 | -
2-amino-4-hydroxy-6-hydroxymethyldihydropteridine diphosphokinase | 2-Amino-4-hydroxy-6-hydroxymethyl-7,8-dihydropteridine + ATP → 2-Amino-4-hydroxy-6-hydroxymethyl-7,8-dihydropteridine diphosphate + AMP + H+ | cytoplasm | 2.7.6.3 | 622312.4.peg.88 | -
dihydropteroate synthase | 2-Amino-4-hydroxy-6-hydroxymethyl-7,8-dihydropteridine diphosphate + 4-Aminobenzoate → Dihydropteroate + Diphosphate | cytoplasm | 2.5.1.15 | 622312.4.peg.87 | -

Subsystem: Folate Metabolism